Histidine metabolism in Clostridium acetobutylicum ATCC 824
Subsystem of No description (dengxiao01/model_contorl), a genome-scale metabolic model of Clostridium acetobutylicum ATCC 824. It holds 10 reactions and 11 genes.
The model file names no subsystems; reactions are grouped by the subsystem or pathway that their identifiers have in BiGG, VMH, KEGG or MetaCyc, so a group may be only a fragment of its pathway.

- 2 NADH + L-histidine + 3 H(+) <-> L-histidinol + 2 NAD(+) + H2O in the generic compartment 1. mnxr100587 (EC 1.1.1.23), encoded by hisD;CA_C0937. Rhea 20641, 20642; KEGG R01158; MetaNetX MNXR100587.
- L-histidinol + phosphate <-> L-histidinol phosphate + H2O in the generic compartment 1. mnxr100642 (EC 3.1.3.15), encoded by hisK;CA_C2727. Rhea 14465, 14466; KEGG R03013; MetaNetX MNXR100642.
- 3-(imidazol-4-yl)-2-oxopropyl phosphate + L-glutamate <-> L-histidinol phosphate + 2-oxoglutarate in the generic compartment 1. mnxr95852 (EC 2.6.1.9), encoded by hisC;CA_C3031. Rhea 23744, 23745; KEGG R03243; MetaNetX MNXR95852.
- D-erythro-1-(imidazol-4-yl)glycerol 3-phosphate <-> 3-(imidazol-4-yl)-2-oxopropyl phosphate + H2O in the generic compartment 1. mnxr100813 (EC 4.2.1.19), encoded by hisB;CA_C0938. Rhea 11040, 11041; KEGG R03457; MetaNetX MNXR100813.
- 1-(5-phospho-beta-D-ribosyl)-5-[(5-phospho-beta-D-ribosylamino)methylideneamino]imidazole-4-carboxamide <-> 5-[(5-phospho-1-deoxy-D-ribulos-1-ylimino)methylamino]-1-(5-phospho-beta-D-ribosyl)imidazole-4-carboxamide in the generic compartment 1. mnxr103169 (EC 5.3.1.16), encoded by hisA;CA_C0940. Rhea 15469, 15470; KEGG R04640; MetaNetX MNXR103169.
- 5-amino-1-(5-phospho-beta-D-ribosyl)imidazole-4-carboxamide + D-erythro-1-(imidazol-4-yl)glycerol 3-phosphate + H(+) + L-glutamate <-> 5-[(5-phospho-1-deoxy-D-ribulos-1-ylimino)methylamino]-1-(5-phospho-beta-D-ribosyl)imidazole-4-carboxamide + L-glutamine in the generic compartment 1. mnxr188249 (EC 2.4.2.-, 4.1.3.-, 4.3.2.10), encoded by hisH;CA_C0939 or hisF;CA_C0941. Rhea 24793, 24794; KEGG R04558; MetaNetX MNXR188249.
- 1-(5-phospho-beta-D-ribosyl)-5-[(5-phospho-beta-D-ribosylamino)methylideneamino]imidazole-4-carboxamide <-> 1-(5-phospho-beta-D-ribosyl)-5'-AMP + H2O in the generic compartment 1. mnxr146119 (EC 3.5.4.19), encoded by hisI;CA_C0942. Rhea 20049, 20050; KEGG R04037; MetaNetX MNXR146119.
- diphosphate + H(+) + 1-(5-phospho-beta-D-ribosyl)-5'-AMP <-> 1-(5-phospho-beta-D-ribosyl)-ATP + H2O in the generic compartment 1. mnxr146121 (EC 3.6.1.31), encoded by hisE;CA_C0943. Rhea 22828, 22829; KEGG R04035; MetaNetX MNXR146121.
- 5-phospho-alpha-D-ribose 1-diphosphate + ATP <-> diphosphate + 1-(5-phospho-beta-D-ribosyl)-ATP in the generic compartment 1. mnxr153057 (EC 2.4.2.17), encoded by hisG;CA_C0936. Rhea 18473, 18474; KEGG R01071; MetaNetX MNXR153057.
- alpha-D-ribose 5-phosphate + ATP <-> 5-phospho-alpha-D-ribose 1-diphosphate + 3 H(+) + AMP in the generic compartment 1. mnxr189826 (EC 2.7.6.1), encoded by prs;CA_C3221. Rhea 15609, 15610; KEGG R01049; MetaNetX MNXR189826.

Genes: hisD;CA_C0937, hisK;CA_C2727, hisB;CA_C0938, hisA;CA_C0940, hisI;CA_C0942, hisE;CA_C0943, hisG;CA_C0936, hisH;CA_C0939, hisF;CA_C0941, prs;CA_C3221, hisC;CA_C3031